# Limonene and pinene degradation - Mycobacteroides abscessus subsp. massiliense GO 06
KEGG pathway mmv00903
Organism: Mycobacteroides abscessus subsp. massiliense GO 06 (Prokaryotes > Bacteria > Actinomycetota > Mycobacteroides)
Projected from a reference pathway through KEGG orthologs, so not all of it need apply to this organism.
Class: Metabolism > Metabolism of terpenoids and polyketides

## Reactions
- Perillyl aldehyde => Perillic acid. Perillyl aldehyde + H2O + NAD+ <=> Perillic acid + NADH + H+ (R06366, EC 1.2.1.3). Catalysed by aldehyde dehydrogenase (NAD+): MYCMA_0653, MYCMA_2484, MYCMA_2541.
- (R)-Limonene => Limonene-1,2-epoxide. (R)-Limonene + NADH + Oxygen + H+ <=> Limonene-1,2-epoxide + NAD+ + H2O (R06398, EC 1.14.13.107). Catalysed by limonene 1,2-monooxygenase: MYCMA_0262.
- Limonene-1,2-epoxide => Limonene-1,2-diol. Limonene-1,2-epoxide + H2O <=> Limonene-1,2-diol (R05784, EC 3.3.2.8). Catalysed by limonene-1,2-epoxide hydrolase: MYCMA_07270, MYCMA_07275.
- (S)-Limonene => (4S)-Limonene-1,2-epoxide. (S)-Limonene + NADH + H+ + Oxygen <=> (4S)-Limonene-1,2-epoxide + NAD+ + H2O (R09385, EC 1.14.13.107). Catalysed by limonene 1,2-monooxygenase: MYCMA_0262.
- (4S)-Limonene-1,2-epoxide => (1R,2R,4S)-Limonene-1,2-diol. (4S)-Limonene-1,2-epoxide + H2O <=> (1R,2R,4S)-Limonene-1,2-diol (R09387, EC 3.3.2.8). Catalysed by limonene-1,2-epoxide hydrolase: MYCMA_07270, MYCMA_07275.
- (S)-Limonene => (4S)-Limonene-1,2-epoxide. (S)-Limonene + NADPH + Oxygen + H+ <=> (4S)-Limonene-1,2-epoxide + NADP+ + H2O (R09389, EC 1.14.13.107). Catalysed by limonene 1,2-monooxygenase: MYCMA_0262.
- (R)-Limonene => Limonene-1,2-epoxide. (R)-Limonene + NADPH + Oxygen + H+ <=> Limonene-1,2-epoxide + NADP+ + H2O (R09393, EC 1.14.13.107). Catalysed by limonene 1,2-monooxygenase: MYCMA_0262.
